N10-formyl-tetrahydrofolate biosynthesis in Bacteroides xylanisolvens
Subsystem of Generated by homology with MetaCyc database (JunGeng/Microbiota-D3), a genome-scale metabolic model of Bacteroides xylanisolvens. It holds 7 reactions and 9 genes.

1. cob(I)alamin-dependent methionine synthase (HOMOCYSMETB12-RXN), EC 2.1.1.13
   5-METHYL-THF-GLU-N + L-homocysteine → L-methionine + H4PteGlun  (system)
   Genes: WP_049703082.1 or WP_141409092.1

2. serine hydroxymethyltransferase;5,10-methylenetetrahydrofolate:glycine hydroxymethyltransferase (GLYOHMETRANS-RXN), EC 2.1.2.1
   L-serine + H4PteGlun ⇌ glycine + (-)CH2H4folate + H2O  (system)
   Genes: glyA [WP_004303451.1]

3. gcv system;glycine decarboxylase;glycine cleavage complex (GCVMULTI-RXN)
   glycine + NAD+ + H4PteGlun ⇌ ammonium + CO2 + (-)CH2H4folate + NADH  (system)
   Genes: WP_120079044.1 or WP_141409191.1

4. dTMP synthase;thymidylate synthase;5,10-methylenetetrahydrofolate:dUMP C-methyltransferase (THYMIDYLATESYN-RXN), EC 2.1.1.45
   dUMP + (-)CH2H4folate → DIHYDROFOLATE-GLU-N + dTMP  (system)
   Genes: WP_141409532.1

5. dihydrofolate reductase (DIHYDROFOLATEREDUCT-RXN), EC 1.5.1.3
   DIHYDROFOLATE-GLU-N + NADPH + H+ → NADP+ + H4PteGlun  (system)
   Genes: WP_141409533.1

6. NADP-dependent methylene tetrahydrofolate dehydrogenase;NADP+-dependent methylenetetrahydrofolate dehydrogenase;NADP-dependent methylenetetrahydrofolate dehydrogenase;5,10-methylenetetrahydrofolate:NADP+ oxidoreductase (METHYLENETHFDEHYDROG-NADP-RXN), EC 1.5.1.5
   (-)CH2H4folate + NADP+ ⇌ 5-10-METHENYL-THF-GLU-N + NADPH  (system)
   Genes: folD [WP_004312924.1]

7. methenyl tetrahydrofolate cyclohydrolase;methenyltetrahydrofolate cyclohydrolase;5,10-methenyltetrahydrofolate 5-hydrolase (decyclizing);5,10-methenyl-tetrahydropteroyl-[gamma-Glu] 5-hydrolase (decyclizing) (METHENYLTHFCYCLOHYDRO-RXN), EC 3.5.4.9
   5-10-METHENYL-THF-GLU-N + H2O ⇌ FORMYL-THF-GLU-N + H+  (system)
   Genes: folD [WP_004312924.1] or WP_008645757.1